A KEGG organism pathway
Organism: Vibrio ziniensis (Prokaryotes > Bacteria > other Gammaproteobacteria > Vibrio)
The steps and any description are KEGG's general ones. This genome's genes are matched to them by orthology.
Only part of this genome's gene assignments is listed here. (part 5 of 7)

Further reactions:
- D-Erythrose 4-phosphate + Glycerone phosphate <=> Sedoheptulose 1,7-bisphosphate. Sedoheptulose 1,7-bisphosphate <=> Glycerone phosphate + D-Erythrose 4-phosphate (R01829, EC 4.1.2.13). Catalysed by fructose-bisphosphate aldolase, class II: fbaA.
- 5'-Methylthioadenosine <=> 5-Methylthio-D-ribose. 5'-Methylthioadenosine + H2O <=> Adenine + 5-Methylthio-D-ribose (R01401, EC 3.2.2.9). Catalysed by adenosylhomocysteine nucleosidase: mtnN.
- 5'-Methylthioadenosine <=> S-Methyl-5-thio-D-ribose 1-phosphate. 5'-Methylthioadenosine + Orthophosphate <=> Adenine + S-Methyl-5-thio-D-ribose 1-phosphate (R01402, EC 2.4.2.28). Catalysed by purine-nucleoside/S-methyl-5'-thioadenosine phosphorylase / adenosine deaminase: pgeF.
- Uroporphyrinogen III <=> Precorrin 2. 2 S-Adenosyl-L-methionine + Uroporphyrinogen III <=> 2 S-Adenosyl-L-homocysteine + Precorrin 2 (R03194, EC 2.1.1.107). Catalysed by uroporphyrin-III C-methyltransferase: cobA (G5S32_01525), cobA (G5S32_07760), cobA (G5S32_09160), cobA (G5S32_21345).
- Cobalt-sirohydrochlorin <=> Cobalt-factor III. Cobalt-sirohydrochlorin + S-Adenosyl-L-methionine <=> Cobalt-factor III + S-Adenosyl-L-homocysteine (R05808, EC 2.1.1.151). Catalysed by precorrin-2/cobalt-factor-2 C20-methyltransferase: G5S32_07590.
- Cobalt-precorrin 6 <=> Cobalt-dihydro-precorrin 6. Cobalt-precorrin 6 + NADH + H+ <=> Cobalt-dihydro-precorrin 6 + NAD+ (R05812, EC 1.3.1.106). Catalysed by precorrin-6A/cobalt-precorrin-6A reductase: cobK (G5S32_07600).
- Cobalt-precorrin 8 <=> Cobyrinate (R05814, EC 5.4.99.60). Catalysed by precorrin-8X/cobalt-precorrin-8 methylmutase: G5S32_07635.
- Cobyrinate <=> Cob(II)yrinate a,c diamide. Cobyrinate + 2 L-Glutamine + 2 ATP + 2 H2O <=> Cob(II)yrinate a,c diamide + 2 L-Glutamate + 2 ADP + 2 Orthophosphate (R05815, EC 6.3.5.11). Catalysed by cobyrinic acid a,c-diamide synthase: G5S32_07645.
- trans-Anhydromevalonate 5-phosphate <=> Isopentenyl phosphate. trans-Anhydromevalonate 5-phosphate <=> Isopentenyl phosphate + CO2 (R12895, EC 4.1.1.126). Catalysed by flavin prenyltransferase: G5S32_01625.
- 5-Aminopentanoate <=> 5-Oxopentanoate. 5-Aminopentanoate + 2-Oxoglutarate <=> 5-Oxopentanoate + L-Glutamate (R02274, EC 2.6.1.48). Catalysed by 4-aminobutyrate aminotransferase / (S)-3-amino-2-methylpropionate transaminase / 5-aminovalerate transaminase: gabT.
- 5-Oxopentanoate <=> Glutarate. 5-Oxopentanoate + NAD+ + H2O <=> Glutarate + NADH + H+ (R02401, EC 1.2.1.20). Catalysed by succinate-semialdehyde dehydrogenase / glutarate-semialdehyde dehydrogenase: G5S32_11360.
- Precorrin 2 <=> Precorrin 3A. S-Adenosyl-L-methionine + Precorrin 2 <=> S-Adenosyl-L-homocysteine + Precorrin 3A + H+ (R03948, EC 2.1.1.130). Catalysed by precorrin-2/cobalt-factor-2 C20-methyltransferase: G5S32_07590.
- Precorrin 6X <=> Precorrin 6Y. Precorrin 6Y + NADP+ <=> Precorrin 6X + NADPH + H+ (R05150, EC 1.3.1.54). Catalysed by precorrin-6A/cobalt-precorrin-6A reductase: cobK.
- Precorrin 8X <=> Hydrogenobyrinate (R05177, EC 5.4.99.61). Catalysed by precorrin-8X/cobalt-precorrin-8 methylmutase: G5S32_07635.
- Hydrogenobyrinate <=> Hydrogenobyrinate a,c diamide. Hydrogenobyrinate + 2 L-Glutamine + 2 ATP + 2 H2O <=> Hydrogenobyrinate a,c diamide + 2 Orthophosphate + 2 L-Glutamate + 2 ADP (R05224, EC 6.3.5.9). Catalysed by cobyrinic acid a,c-diamide synthase: G5S32_07645.
- Glyoxylate + L-Glutamate <=> 2-Oxoglutarate + Glycine. Glycine + 2-Oxoglutarate <=> Glyoxylate + L-Glutamate (R00372, EC 2.6.1.44). Catalysed by alanine-glyoxylate transaminase / serine-glyoxylate transaminase / serine-pyruvate transaminase: G5S32_13040.
- Glyoxylate <=> Glycine. L-Alanine + Glyoxylate <=> Pyruvate + Glycine (R00369, EC 2.6.1.44). Catalysed by alanine-glyoxylate transaminase / serine-glyoxylate transaminase / serine-pyruvate transaminase: G5S32_13040.
- Uridine <=> alpha-D-Ribose 1-phosphate. Uridine + Orthophosphate <=> Uracil + alpha-D-Ribose 1-phosphate (R01876, EC 2.4.2.3). Catalysed by uridine phosphorylase: udp (G5S32_04295).
- 5-Carboxy-2-pentenoyl-CoA <=> (3S)-3-Hydroxyadipyl-CoA. 5-Carboxy-2-pentenoyl-CoA + H2O <=> (3S)-3-Hydroxyadipyl-CoA (R06942, EC 4.2.1.17). Catalysed by 3-hydroxyacyl-CoA dehydrogenase / enoyl-CoA hydratase / 3-hydroxybutyryl-CoA epimerase: fadJ; 3-hydroxyacyl-CoA dehydrogenase / enoyl-CoA hydratase / 3-hydroxybutyryl-CoA epimerase / enoyl-CoA isomerase: fadB.
- (3S)-3-Hydroxyadipyl-CoA <=> 3-Oxoadipyl-CoA. (3S)-3-Hydroxyadipyl-CoA + NAD+ <=> 3-Oxoadipyl-CoA + NADH + H+ (R06941, EC 1.1.1.35). Catalysed by 3-hydroxyacyl-CoA dehydrogenase / enoyl-CoA hydratase / 3-hydroxybutyryl-CoA epimerase: fadJ; 3-hydroxyacyl-CoA dehydrogenase / enoyl-CoA hydratase / 3-hydroxybutyryl-CoA epimerase / enoyl-CoA isomerase: fadB.
- 3-Oxoadipyl-CoA <=> Succinyl-CoA. Succinyl-CoA + Acetyl-CoA <=> CoA + 3-Oxoadipyl-CoA (R00829, EC 2.3.1.16). Catalysed by acetyl-CoA acyltransferase: fadI, fadA.
- Coproporphyrin III <=> Fe-coproporphyrin III. Fe-coproporphyrin III + 2 H+ <=> Coproporphyrin III + Fe2+ (R11329, EC 4.99.1.9). Catalysed by protoporphyrin/coproporphyrin ferrochelatase: hemH.
- D-Mannose 6-phosphate <=> D-Mannose 1-phosphate (R01818, EC 5.4.2.8). Catalysed by phosphomannomutase: G5S32_18425.
- Pyruvate <=> L-Alanine. L-Alanine + 2-Oxoglutarate <=> Pyruvate + L-Glutamate (R00258, EC 2.6.1.2). Catalysed by alanine-synthesizing transaminase: G5S32_09720.
- N-Acetyl-L-citrulline <=> L-Citrulline. N-Acetyl-L-citrulline + H2O <=> Acetate + L-Citrulline (R09107, EC 3.5.1.16). Catalysed by acetylornithine deacetylase: argE.
- Anthraniloyl-CoA <=> 2-Methylquinolin-4-ol. Anthraniloyl-CoA + 2 Malonyl-CoA <=> 2-Methylquinolin-4-ol + 3 CO2 + 3 CoA (R12049, EC 2.3.1.-). Catalysed by acyl carrier protein: G5S32_09285.
- Indoleglycerol phosphate <=> Indole. Indoleglycerol phosphate <=> Indole + D-Glyceraldehyde 3-phosphate (R02340, EC 4.2.1.20). Catalysed by tryptophan synthase alpha chain: trpA; tryptophan synthase beta chain: trpB.
- 3-Methyl-2-oxobutanoic acid <=> 2-Dehydropantoate. 5,10-Methylenetetrahydrofolate + 3-Methyl-2-oxobutanoic acid + H2O <=> Tetrahydrofolate + 2-Dehydropantoate (R01226, EC 2.1.2.11). Catalysed by 3-methyl-2-oxobutanoate hydroxymethyltransferase: panB (G5S32_02460).
- Nitrogen <=> Ammonia. 16 ATP + Nitrogen + 8 Reduced ferredoxin + 8 H+ + 16 H2O <=> 16 Orthophosphate + 16 ADP + 8 Oxidized ferredoxin + 2 Ammonia + Hydrogen (R05185, EC 1.18.6.1). Catalysed by nitrogenase molybdenum-iron protein alpha chain: nifD (G5S32_17040); nitrogenase iron protein NifH: nifH (G5S32_17035); nitrogenase molybdenum-iron protein beta chain: nifK (G5S32_17045).
- Acetate <=> Acetyl-CoA. ATP + Acetate + CoA <=> AMP + Diphosphate + Acetyl-CoA (R00235, EC 6.2.1.1). Catalysed by acetyl-CoA synthetase: acs (G5S32_13735).
- 10-Formyltetrahydrofolate <=> 5,10-Methenyltetrahydrofolate. 5,10-Methenyltetrahydrofolate + H2O <=> 10-Formyltetrahydrofolate + H+ (R01655, EC 3.5.4.9). Catalysed by methylenetetrahydrofolate dehydrogenase (NADP+) / methenyltetrahydrofolate cyclohydrolase: folD (G5S32_09925).
- 5,10-Methenyltetrahydrofolate <=> 5,10-Methylenetetrahydrofolate. 5,10-Methylenetetrahydrofolate + NADP+ <=> 5,10-Methenyltetrahydrofolate + NADPH (R01220, EC 1.5.1.5). Catalysed by methylenetetrahydrofolate dehydrogenase (NADP+) / methenyltetrahydrofolate cyclohydrolase: folD.
- 5,10-Methylenetetrahydrofolate <=> 5-Methyltetrahydrofolate. 5-Methyltetrahydrofolate + NAD+ <=> 5,10-Methylenetetrahydrofolate + NADH + H+ (R07168, EC 1.5.1.54). Catalysed by methylenetetrahydrofolate reductase (NADH): metF (G5S32_00930).
- Thiamin monophosphate <=> Thiamine. Thiamin monophosphate + H2O <=> Thiamine + Orthophosphate (R02135, EC 3.1.3.1, 3.1.3.100). Catalysed by alkaline phosphatase: G5S32_06305, G5S32_16860; ribosome biogenesis GTPase / thiamine phosphate phosphatase: rsgA (G5S32_13415), rsgA (G5S32_16750).
- UDP-N-acetyl-alpha-D-glucosamine <=> UDP-2-acetamido-2,6-dideoxy-beta-L-arabino-hexos-4-ulose. UDP-N-acetyl-alpha-D-glucosamine <=> UDP-2-acetamido-2,6-dideoxy-beta-L-arabino-hexos-4-ulose + H2O (R09697, EC 4.2.1.115). Catalysed by UDP-N-acetylglucosamine 4,6-dehydratase: pseB (G5S32_14070).
- Starch <=> Maltodextrin. Starch + n H2O <=> (n+1) Maltodextrin (R11261, EC 3.2.1.68). Catalysed by isoamylase: glgX (G5S32_17170).
- L-Threonine <=> 2-Oxobutanoate. L-Threonine <=> 2-Oxobutanoate + Ammonia (R00996, EC 4.3.1.19). Catalysed by threonine dehydratase: ilvA (G5S32_00090).
- 7,8-Dihydroneopterin 3'-triphosphate <=> 6-Pyruvoyltetrahydropterin. 7,8-Dihydroneopterin 3'-triphosphate <=> 6-Pyruvoyltetrahydropterin + Triphosphate (R04286, EC 4.2.3.12). Catalysed by 6-pyruvoyltetrahydropterin/6-carboxytetrahydropterin synthase: queD.
- dTDP <=> dTTP. ATP + dTDP <=> ADP + dTTP (R02093, EC 2.7.4.6). Catalysed by nucleoside-diphosphate kinase: ndk.
- Ammonia <=> L-Glutamine. ATP + L-Glutamate + Ammonia <=> ADP + Orthophosphate + L-Glutamine (R00253, EC 6.3.1.2). Catalysed by glutamine synthetase: glnA (G5S32_00650).
- Pseudaminic acid <=> CMP-pseudaminic acid. Pseudaminic acid + CTP <=> CMP-pseudaminic acid + Diphosphate (R09843, EC 2.7.7.81). Catalysed by pseudaminic acid cytidylyltransferase: pseF (G5S32_14065).
- (2R)-3-Sulfolactate <=> 3-Sulfopyruvate. (2R)-3-Sulfolactate + NAD+ <=> 3-Sulfopyruvate + NADH + H+ (R07136, EC 1.1.1.37). Catalysed by malate dehydrogenase: mdh.
- L-Aspartate <=> beta-Alanine. L-Aspartate <=> beta-Alanine + CO2 (R00489, EC 4.1.1.11). Catalysed by aspartate 1-decarboxylase: panP (G5S32_05075).
- (R)-Pantoate + beta-Alanine <=> Pantothenate. ATP + (R)-Pantoate + beta-Alanine <=> AMP + Diphosphate + Pantothenate (R02473, EC 6.3.2.1). Catalysed by pantoate--beta-alanine ligase: panC (G5S32_02455).
- Reduced FMN <=> FMN. Reduced FMN + NAD+ <=> FMN + NADH + H+ (R05705, EC 1.5.1.41). Catalysed by NAD(P)H-flavin reductase: fre (G5S32_13660).
- 2-Hydroxy-5-carboxymethylmuconate semialdehyde <=> 5-Carboxymethyl-2-hydroxymuconate. 2-Hydroxy-5-carboxymethylmuconate semialdehyde + NAD+ + H2O <=> 5-Carboxymethyl-2-hydroxymuconate + NADH + H+ (R04418, EC 1.1.1.312). Catalysed by 2-hydroxy-4-carboxymuconate semialdehyde hemiacetal dehydrogenase: G5S32_20230.
- 5-Carboxymethyl-2-hydroxymuconate <=> 5-Carboxy-2-oxohept-3-enedioate (R04379, EC 5.3.3.10). Catalysed by 5-carboxymethyl-2-hydroxymuconate isomerase: G5S32_01005, G5S32_15630.
- L-Ribulose 5-phosphate <=> D-Xylulose 5-phosphate (R05850, EC 5.1.3.4). Catalysed by L-ribulose-5-phosphate 4-epimerase: G5S32_14515.
- D-Galacturonate <=> D-Tagaturonate (R01983, EC 5.3.1.12). Catalysed by glucuronate isomerase: uxaC.
- N2-Succinyl-L-arginine <=> N2-Succinyl-L-ornithine. N2-Succinyl-L-arginine + 2 H2O <=> N2-Succinyl-L-ornithine + CO2 + 2 Ammonia (R04189, EC 3.5.3.23). Catalysed by succinylarginine dihydrolase: astB (G5S32_18280).
- N-Succinyl-L-glutamate 5-semialdehyde <=> N-Succinyl-L-glutamate. N-Succinyl-L-glutamate 5-semialdehyde + NAD+ + H2O <=> N-Succinyl-L-glutamate + NADH + H+ (R05049, EC 1.2.1.71). Catalysed by succinylglutamic semialdehyde dehydrogenase: astD (G5S32_01260).
- L-Serine <=> Pyruvate. L-Serine <=> Pyruvate + Ammonia (R00220, EC 4.3.1.17, 4.3.1.19). Catalysed by L-serine dehydratase: G5S32_08050; threonine dehydratase: ilvA.
- 8-Amino-7-(carboxyamino)nonanoate <=> Dethiobiotin. 8-Amino-7-(carboxyamino)nonanoate + ATP <=> Dethiobiotin + ADP + Orthophosphate (R12934, EC 6.3.3.3). Catalysed by dethiobiotin synthetase: bioD.
- Decaprenol phosphate + UDP-N-acetyl-D-glucosamine <=> GlcNAc-pyrophosphoryldecaprenol. UDP-N-acetyl-D-glucosamine + Decaprenol phosphate <=> UMP + GlcNAc-pyrophosphoryldecaprenol (R12075, EC 2.7.8.35). Catalysed by UDP-GlcNAc:undecaprenyl-phosphate/decaprenyl-phosphate GlcNAc-1-phosphate transferase: wecA (G5S32_13870).
- S-Adenosyl-L-methionine <=> S-Adenosyl-L-homocysteine. S-Adenosyl-L-methionine + DNA cytosine <=> S-Adenosyl-L-homocysteine + 5-Methylcytosine in DNA (R04858, EC 2.1.1.37). Catalysed by DNA (cytosine-5)-methyltransferase 1: dcm (G5S32_03475).
- 1D-myo-Inositol 3-phosphate <=> myo-Inositol. 1D-myo-Inositol 3-phosphate + H2O <=> myo-Inositol + Orthophosphate (R01187, EC 3.1.3.25). Catalysed by myo-inositol-1(or 4)-monophosphatase: suhB (G5S32_03275).
- L-Glutamate <=> L-Glutamyl 5-phosphate. ATP + L-Glutamate <=> ADP + L-Glutamyl 5-phosphate (R00239, EC 2.7.2.11). Catalysed by glutamate 5-kinase: proB (G5S32_11320).
- (S)-Malate <=> Pyruvate + CO2. (S)-Malate + NADP+ <=> Pyruvate + CO2 + NADPH + H+ (R00216, EC 1.1.1.40). Catalysed by malate dehydrogenase (oxaloacetate-decarboxylating)(NADP+): G5S32_00950.
- sn-Glycerol 3-phosphate <=> 1-Acyl-sn-glycerol 3-phosphate. sn-Glycerol 3-phosphate + Acyl-CoA <=> 1-Acyl-sn-glycerol 3-phosphate + CoA (R00851, EC 2.3.1.15). Catalysed by glycerol-3-phosphate O-acyltransferase: plsB (G5S32_00530).
- cis-4-Hydroxy-D-proline <=> 1-Pyrroline-4-hydroxy-2-carboxylate. cis-4-Hydroxy-D-proline + Acceptor <=> 1-Pyrroline-4-hydroxy-2-carboxylate + Reduced acceptor (R11428, EC 1.5.99.-). Catalysed by D-hydroxyproline dehydrogenase subunit beta: G5S32_08790.
- 4-Amino-5-hydroxymethyl-2-methylpyrimidine <=> 4-Amino-2-methyl-5-(phosphooxymethyl)pyrimidine. ATP + 4-Amino-5-hydroxymethyl-2-methylpyrimidine <=> ADP + 4-Amino-2-methyl-5-(phosphooxymethyl)pyrimidine (R03471, EC 2.7.1.49). Catalysed by hydroxymethylpyrimidine/phosphomethylpyrimidine kinase: thiD.
- Prephenate <=> 3-(4-Hydroxyphenyl)pyruvate. Prephenate + NAD+ <=> 3-(4-Hydroxyphenyl)pyruvate + CO2 + NADH + H+ (R01728, EC 1.3.1.12). Catalysed by chorismate mutase / prephenate dehydrogenase: tyrA.
- alpha-D-Glucose 6-phosphate <=> D-Glucose 1-phosphate. D-Glucose 1-phosphate <=> alpha-D-Glucose 6-phosphate (R00959, EC 5.4.2.2). Catalysed by phosphoglucomutase: pgm.
- Pectin <=> Pectate. Pectin + n H2O <=> n Methanol + Pectate (R02362, EC 3.1.1.11). Catalysed by pectinesterase: G5S32_16340.
- L-Arogenate <=> L-Phenylalanine. L-Arogenate <=> L-Phenylalanine + H2O + CO2 (R00691, EC 4.2.1.51). Catalysed by chorismate mutase / prephenate dehydratase: pheA.
- N-Acetyl-D-glucosamine <=> N-Acetyl-D-glucosamine 6-phosphate. ATP + N-Acetyl-D-glucosamine <=> ADP + N-Acetyl-D-glucosamine 6-phosphate (R01201, EC 2.7.1.59). Catalysed by N-acetylglucosamine kinase: nagK (G5S32_07335).
- gamma-L-Glutamyl-L-cysteine <=> Glutathione. ATP + gamma-L-Glutamyl-L-cysteine + Glycine <=> ADP + Orthophosphate + Glutathione (R00497, EC 6.3.2.3). Catalysed by glutathione synthase: gshB (G5S32_12640).
- UDP-glucuronate <=> UDP-D-galacturonate (R01385, EC 5.1.3.6). Catalysed by UDP-glucuronate 4-epimerase: G5S32_13950.
- UDP-alpha-D-galactose <=> UDP-alpha-D-galactofuranose (R00505, EC 5.4.99.9). Catalysed by UDP-galactopyranose mutase: glf (G5S32_13920).
- Hexadecanoic acid <=> Palmitoyl-CoA. ATP + Hexadecanoic acid + CoA <=> AMP + Palmitoyl-CoA + Diphosphate (R01280, EC 6.2.1.3). Catalysed by long-chain-fatty-acid---CoA ligase: G5S32_00025, G5S32_02085, fadD (G5S32_09965).
- 2-Oxoadipate <=> Glutaryl-CoA. 2-Oxoadipate + CoA + NAD+ <=> Glutaryl-CoA + CO2 + NADH + H+ (R01933, EC 1.2.1.-). Catalysed by dihydrolipoyl dehydrogenase: lpdA; 2-oxoglutarate dehydrogenase E2 component (dihydrolipoamide succinyltransferase): odhB.
- Malonyl-[acyl-carrier protein] + Hexadecanoyl-[acp] <=> 3-Oxostearoyl-[acp]. Hexadecanoyl-[acp] + Malonyl-[acyl-carrier protein] <=> 3-Oxostearoyl-[acp] + Acyl-carrier protein + CO2 (R07762, EC 2.3.1.179, 2.3.1.41). Catalysed by 3-oxoacyl-[acyl-carrier-protein] synthase I: G5S32_09340; 3-oxoacyl-[acyl-carrier-protein] synthase II: G5S32_09520, fabF.
- (3R)-3-Hydroxyoctadecanoyl-[acyl-carrier protein] <=> (2E)-Octadecenoyl-[acp]. (3R)-3-Hydroxyoctadecanoyl-[acyl-carrier protein] <=> (2E)-Octadecenoyl-[acp] + H2O (R07764, EC 2.3.1.-, 4.2.1.-). Catalysed by 3-hydroxyacyl-[acyl-carrier-protein] dehydratase: fabZ.
- Octanoic acid <=> [Lipoyl-carrier protein E2]-N6-octanoyl-L-lysine. ATP + Octanoic acid + Lipoyl-carrier protein E2 <=> [Lipoyl-carrier protein E2]-N6-octanoyl-L-lysine + AMP + Diphosphate (R12429, EC 6.3.1.20). Catalysed by lipoate---protein ligase: G5S32_17620.
- Pantetheine 4'-phosphate <=> Dephospho-CoA. Dephospho-CoA + H2O <=> Pantetheine 4'-phosphate + AMP (R03036, EC 3.6.1.9). Catalysed by nucleoside triphosphate diphosphatase: mazG (G5S32_02240).
- Butanoyl-CoA <=> Acetoacetyl-CoA. Butanoyl-CoA + Acetoacetate <=> Butanoic acid + Acetoacetyl-CoA (R01365, EC 2.8.3.9). Catalysed by acetate CoA/acetoacetate CoA-transferase alpha subunit: G5S32_06545, G5S32_20495; acetate CoA/acetoacetate CoA-transferase beta subunit: G5S32_06550.
- Acetoacetyl-CoA <=> Acetoacetate. ATP + Acetoacetate + CoA <=> AMP + Diphosphate + Acetoacetyl-CoA (R01357, EC 6.2.1.16). Catalysed by acetoacetyl-CoA synthetase: G5S32_16430.
- Acetoacetyl-CoA <=> Acetoacetate. Acetoacetyl-CoA + Acetate <=> Acetoacetate + Acetyl-CoA (R01359, EC 2.8.3.8). Catalysed by acetate CoA/acetoacetate CoA-transferase alpha subunit: G5S32_06545, G5S32_20495; acetate CoA/acetoacetate CoA-transferase beta subunit: G5S32_06550.
- (S)-3-Hydroxybutanoyl-CoA <=> (R)-3-Hydroxybutanoyl-CoA (R03276, EC 5.1.2.3). Catalysed by 3-hydroxyacyl-CoA dehydrogenase / enoyl-CoA hydratase / 3-hydroxybutyryl-CoA epimerase: fadJ; 3-hydroxyacyl-CoA dehydrogenase / enoyl-CoA hydratase / 3-hydroxybutyryl-CoA epimerase / enoyl-CoA isomerase: fadB.
- Crotonoyl-CoA <=> Butanoyl-CoA. Butanoyl-CoA + NAD+ <=> Crotonoyl-CoA + NADH + H+ (R01171, EC 1.3.1.44). Catalysed by enoyl-[acyl-carrier protein] reductase / trans-2-enoyl-CoA reductase (NAD+): G5S32_05050, G5S32_19415.
- 3-Oxopropanoate <=> beta-Alanine. beta-Alanine + 2-Oxoglutarate <=> 3-Oxopropanoate + L-Glutamate (R00908, EC 2.6.1.19). Catalysed by 4-aminobutyrate aminotransferase / (S)-3-amino-2-methylpropionate transaminase / 5-aminovalerate transaminase: gabT.
- Propanoyl-CoA <=> Propanoyl phosphate. Propanoyl-CoA + Orthophosphate <=> Propanoyl phosphate + CoA (R00921, EC 2.3.1.8). Catalysed by phosphate acetyltransferase: pta.
- Propanoyl-CoA <=> 2-Methylacetoacetyl-CoA. Propanoyl-CoA + Acetyl-CoA <=> CoA + 2-Methylacetoacetyl-CoA (R00927, EC 2.3.1.16). Catalysed by acetyl-CoA acyltransferase: fadI, fadA.
- Fumarate <=> L-Aspartate. L-Aspartate <=> Fumarate + Ammonia (R00490, EC 4.3.1.1). Catalysed by aspartate ammonia-lyase: aspA (G5S32_00875).
- L-Glutamate <=> L-Glutamine. L-Glutamine + H2O <=> L-Glutamate + Ammonia (R00256, EC 3.5.1.2, 6.3.5.5). Catalysed by glutaminase: glsB (G5S32_12705); carbamoyl-phosphate synthase large subunit: carB; carbamoyl-phosphate synthase small subunit: carA.
- 2-Oxoglutarate <=> L-Glutamate. 2 L-Glutamate + NADP+ <=> L-Glutamine + 2-Oxoglutarate + NADPH + H+ (R00114, EC 1.4.1.13). Catalysed by glutamate synthase (NADPH) large chain: gltB.
- L-Glutamate <=> (S)-1-Pyrroline-5-carboxylate. (S)-1-Pyrroline-5-carboxylate + NAD+ + 2 H2O <=> L-Glutamate + NADH + H+ (R00707, EC 1.2.1.88). Catalysed by RHH-type transcriptional regulator, proline utilization regulon repressor / proline dehydrogenase / delta 1-pyrroline-5-carboxylate dehydrogenase: putA.
- 2-Oxoglutarate <=> L-Glutamate. L-Glutamate + NAD+ + H2O <=> 2-Oxoglutarate + Ammonia + NADH + H+ (R00243, EC 1.4.1.2). Catalysed by glutamate dehydrogenase: G5S32_06975.
- 2-Hydroxy-3-oxopropanoate <=> 2-Dehydro-3-deoxy-D-glucarate. 2-Hydroxy-3-oxopropanoate + Pyruvate <=> 2-Dehydro-3-deoxy-D-glucarate (R03277, EC 4.1.2.20). Catalysed by 2-dehydro-3-deoxyglucarate aldolase: garL (G5S32_18965).
- L-erythro-4-Hydroxyglutamate <=> L-1-Pyrroline-3-hydroxy-5-carboxylate. L-1-Pyrroline-3-hydroxy-5-carboxylate + NAD+ + 2 H2O <=> L-erythro-4-Hydroxyglutamate + NADH + H+ (R04444, EC 1.2.1.88). Catalysed by RHH-type transcriptional regulator, proline utilization regulon repressor / proline dehydrogenase / delta 1-pyrroline-5-carboxylate dehydrogenase: putA.
- L-erythro-4-Hydroxyglutamate <=> L-1-Pyrroline-3-hydroxy-5-carboxylate. L-1-Pyrroline-3-hydroxy-5-carboxylate + NADP+ + 2 H2O <=> L-erythro-4-Hydroxyglutamate + NADPH + H+ (R04445, EC 1.2.1.88). Catalysed by RHH-type transcriptional regulator, proline utilization regulon repressor / proline dehydrogenase / delta 1-pyrroline-5-carboxylate dehydrogenase: putA.
- L-erythro-4-Hydroxyglutamate <=> L-4-Hydroxyglutamate semialdehyde. L-erythro-4-Hydroxyglutamate + NADH + H+ <=> L-4-Hydroxyglutamate semialdehyde + NAD+ + H2O (R05051, EC 1.2.1.88). Catalysed by RHH-type transcriptional regulator, proline utilization regulon repressor / proline dehydrogenase / delta 1-pyrroline-5-carboxylate dehydrogenase: putA.
- L-Serine + Glyoxylate <=> Glycine + Hydroxypyruvate. L-Serine + Pyruvate <=> Hydroxypyruvate + L-Alanine (R00585, EC 2.6.1.51). Catalysed by alanine-glyoxylate transaminase / serine-glyoxylate transaminase / serine-pyruvate transaminase: G5S32_13040.
- Glycine <=> L-2-Amino-3-oxobutanoic acid. Acetyl-CoA + Glycine <=> CoA + L-2-Amino-3-oxobutanoic acid (R00371, EC 2.3.1.29). Catalysed by glycine C-acetyltransferase: G5S32_16400.
- Glycine <=> L-Threonine. L-Threonine <=> Glycine + Acetaldehyde (R00751, EC 4.1.2.48). Catalysed by threonine aldolase: ltaE (G5S32_20600).
- L-Threonine <=> L-2-Amino-3-oxobutanoic acid. L-Threonine + NAD+ <=> L-2-Amino-3-oxobutanoic acid + NADH + H+ (R01465, EC 1.1.1.103). Catalysed by threonine 3-dehydrogenase: tdh (G5S32_16395).
- Acetate <=> Acetyl adenylate. ATP + Acetate <=> Diphosphate + Acetyl adenylate (R00316, EC 6.2.1.1). Catalysed by acetyl-CoA synthetase: acs.
- Acetyl adenylate <=> Acetyl-CoA. Acetyl adenylate + CoA <=> AMP + Acetyl-CoA (R00236, EC 6.2.1.1). Catalysed by acetyl-CoA synthetase: acs.
- Acetaldehyde <=> Acetate. Acetaldehyde + NADP+ + H2O <=> Acetate + NADPH + H+ (R00711, EC 1.2.1.-). Catalysed by aldehyde dehydrogenase: G5S32_16405.
- (S)-Lactate <=> Lactoyl-CoA. Lactoyl-CoA + Propanoate <=> (S)-Lactate + Propanoyl-CoA (R01449, EC 2.8.3.1). Catalysed by propionate CoA-transferase: G5S32_06400.
- Acetyl phosphate <=> Acetate. Acetyl phosphate + H2O <=> Acetate + Orthophosphate (R00317, EC 3.6.1.7). Catalysed by acylphosphatase: yccX (G5S32_06735).
- Pyruvate <=> Acetyl-CoA. Pyruvate + CoA + NAD+ <=> Acetyl-CoA + CO2 + NADH + H+ (R00209, EC 1.2.1.104). Catalysed by pyruvate dehydrogenase E1 component: aceE (G5S32_02415); dihydrolipoyl dehydrogenase: lpdA; pyruvate dehydrogenase E2 component (dihydrolipoyllysine-residue acetyltransferase): aceF (G5S32_02420).
- Pyruvate <=> Acetyl-CoA. Acetyl-CoA + Formate <=> CoA + Pyruvate (R00212, EC 2.3.1.54). Catalysed by formate C-acetyltransferase: pflB (G5S32_04775).
- Pyruvate <=> (S)-Lactate. (S)-Lactate + NAD+ <=> Pyruvate + NADH + H+ (R00703, EC 1.1.1.27). Catalysed by L-lactate dehydrogenase: G5S32_07425.
- Phosphoenolpyruvate <=> Pyruvate. Nucleoside triphosphate + Pyruvate <=> NDP + Phosphoenolpyruvate (R02320, EC 2.7.1.40). Catalysed by pyruvate kinase: pyk, pykF.
- Oxaloacetate <=> L-Aspartate. L-Aspartate + H2O + Oxygen <=> Oxaloacetate + Ammonia + Hydrogen peroxide (R00357, EC 1.4.3.16). Catalysed by L-aspartate oxidase: nadB.
- Oxaloacetate <=> Pyruvate. Oxaloacetate + 2 Sodium cation <=> Pyruvate + CO2 + 2 Sodium cation (R12212, EC 7.2.4.2). Catalysed by oxaloacetate decarboxylase (Na+ extruding) subunit alpha: oadA (G5S32_08650), oadA (G5S32_12135); carboxybiotin decarboxylase: G5S32_08645, G5S32_12130.
- L-Threonine O-3-phosphate <=> D-1-Aminopropan-2-ol O-phosphate. L-Threonine O-3-phosphate <=> D-1-Aminopropan-2-ol O-phosphate + CO2 (R06530, EC 4.1.1.81). Catalysed by threonine-phosphate decarboxylase: G5S32_07765.
- Glyoxylate <=> Glycolate. Glycolate + NAD+ <=> Glyoxylate + NADH + H+ (R00717, EC 1.1.1.29). Catalysed by glycerate dehydrogenase: G5S32_01795.
- 2-Oxoglutarate <=> Succinyl-CoA. 2-Oxoglutarate + CoA + NAD+ <=> Succinyl-CoA + CO2 + NADH + H+ (R08549, EC 1.2.1.105). Catalysed by 2-oxoglutarate dehydrogenase E1 component: sucA; dihydrolipoyl dehydrogenase: lpdA; 2-oxoglutarate dehydrogenase E2 component (dihydrolipoamide succinyltransferase): odhB.
- D-Glutamate <=> D-Glutamine. D-Glutamine + H2O <=> D-Glutamate + Ammonia (R01579, EC 3.5.1.2). Catalysed by glutaminase: glsB.
- 2-Methylprop-2-enoyl-CoA <=> (S)-3-Hydroxyisobutyryl-CoA. 2-Methylprop-2-enoyl-CoA + H2O <=> (S)-3-Hydroxyisobutyryl-CoA (R04224, EC 4.2.1.17). Catalysed by 3-hydroxyacyl-CoA dehydrogenase / enoyl-CoA hydratase / 3-hydroxybutyryl-CoA epimerase: fadJ; 3-hydroxyacyl-CoA dehydrogenase / enoyl-CoA hydratase / 3-hydroxybutyryl-CoA epimerase / enoyl-CoA isomerase: fadB.
- (S)-Methylmalonate semialdehyde <=> L-3-Aminoisobutanoate. L-3-Aminoisobutanoate + 2-Oxoglutarate <=> (S)-Methylmalonate semialdehyde + L-Glutamate (R04188, EC 2.6.1.22). Catalysed by 4-aminobutyrate aminotransferase / (S)-3-amino-2-methylpropionate transaminase / 5-aminovalerate transaminase: gabT.
- 2-Phenylacetamide <=> Phenylacetic acid. 2-Phenylacetamide + H2O <=> Phenylacetic acid + Ammonia (R02540, EC 3.5.1.4). Catalysed by amidase: G5S32_06330.
- L-Phenylalanine <=> 2-Phenylacetamide. L-Phenylalanine + Oxygen <=> 2-Phenylacetamide + CO2 (R00698, EC 1.11.1.21). Catalysed by catalase-peroxidase: katG (G5S32_00085), katG (G5S32_06720).
- Isoquercitrin <=> Rutin. Rutin + H2O <=> Isoquercitrin + beta-L-Rhamnose (R13063, EC 3.2.1.40). Catalysed by alpha-L-rhamnosidase: G5S32_18645.
- 4-Coumaryl alcohol <=> p-Hydroxyphenyl lignin (R04007, EC 1.11.1.21). Catalysed by catalase-peroxidase: katG.
- Coniferyl alcohol <=> Guaiacyl lignin (R02596, EC 1.11.1.21). Catalysed by catalase-peroxidase: katG.
- Sinapyl alcohol <=> Syringyl lignin (R03919, EC 1.11.1.21). Catalysed by catalase-peroxidase: katG.
- Itaconate <=> Itaconyl-CoA. ATP + Itaconate + CoA <=> ADP + Orthophosphate + Itaconyl-CoA (R02404, EC 6.2.1.5). Catalysed by succinyl-CoA synthetase alpha subunit: sucD; succinyl-CoA synthetase beta subunit: sucC.
- GTP <=> GMP. GTP + H2O <=> GMP + Diphosphate (R00426, EC 3.6.1.9). Catalysed by nucleoside triphosphate diphosphatase: mazG.
- GTP <=> Guanosine 3'-diphosphate 5'-triphosphate. ATP + GTP <=> AMP + Guanosine 3'-diphosphate 5'-triphosphate (R00429, EC 2.7.6.5). Catalysed by GTP pyrophosphokinase: relA (G5S32_02235); GTP diphosphokinase / guanosine-3',5'-bis(diphosphate) 3'-diphosphatase: spoT (G5S32_00825).
- Guanosine 3'-diphosphate 5'-triphosphate <=> Guanosine 3',5'-bis(diphosphate). Guanosine 3'-diphosphate 5'-triphosphate + H2O <=> Guanosine 3',5'-bis(diphosphate) + Orthophosphate (R03409, EC 3.6.1.11, 3.6.1.40). Catalysed by exopolyphosphatase / guanosine-5'-triphosphate,3'-diphosphate pyrophosphatase: ppx (G5S32_03170), gppA (G5S32_13695).
- Guanosine 3',5'-bis(diphosphate) <=> GDP. Guanosine 3',5'-bis(diphosphate) + H2O <=> GDP + Diphosphate (R00336, EC 3.1.7.2). Catalysed by GTP diphosphokinase / guanosine-3',5'-bis(diphosphate) 3'-diphosphatase: spoT.
- GDP <=> GTP. GTP + Pyruvate <=> GDP + Phosphoenolpyruvate (R00430, EC 2.7.1.40). Catalysed by pyruvate kinase: pyk, pykF.
- Guanine <=> GMP. GMP + Diphosphate <=> Guanine + 5-Phospho-alpha-D-ribose 1-diphosphate (R01229, EC 2.4.2.22, 2.4.2.8). Catalysed by hypoxanthine phosphoribosyltransferase: hpt (G5S32_02435); xanthine phosphoribosyltransferase: gpt (G5S32_11335).
- Xanthine <=> Xanthosine 5'-phosphate. Xanthosine 5'-phosphate + Diphosphate <=> Xanthine + 5-Phospho-alpha-D-ribose 1-diphosphate (R02142, EC 2.4.2.22, 2.4.2.8). Catalysed by hypoxanthine phosphoribosyltransferase: hpt; xanthine phosphoribosyltransferase: gpt.
- Xanthosine 5'-phosphate <=> Xanthosine. Xanthosine 5'-phosphate + H2O <=> Xanthosine + Orthophosphate (R02719, EC 3.1.3.5). Catalysed by 5'/3'-nucleotidase: surE.
- Xanthosine <=> Xanthine. Xanthosine + Orthophosphate <=> Xanthine + alpha-D-Ribose 1-phosphate (R02297, EC 2.4.2.1). Catalysed by purine-nucleoside phosphorylase: deoD.
- Deoxyguanosine <=> dGMP. dGMP + H2O <=> Deoxyguanosine + Orthophosphate (R01968, EC 3.1.3.5, 3.1.3.89). Catalysed by 5'/3'-nucleotidase: surE; 5'-deoxynucleotidase: yfbR (G5S32_09725).
- Deoxyguanosine <=> Guanine. Deoxyguanosine + Orthophosphate <=> Guanine + 2-Deoxy-D-ribose 1-phosphate (R01969, EC 2.4.2.1). Catalysed by purine-nucleoside phosphorylase: deoD.
- GTP <=> dGTP. GTP + Formate <=> dGTP + CO2 + H2O (R11633, EC 1.1.98.6). Catalysed by ribonucleoside-triphosphate reductase (formate): nrdD (G5S32_15360).

Name of this pathway: Metabolic pathways - Vibrio ziniensis
KEGG pathway vzi01100
